Glutathione metabolism in an organism or community that the file does not name
Subsystem of Vculicisfloridensis (maureencarey/paradigm), a genome-scale metabolic model of an organism or community that the file does not name. It holds 3 reactions and 1 gene.
The model file names no subsystems; reactions are grouped by the subsystem or pathway that their identifiers have in BiGG, VMH, KEGG or MetaCyc, so a group may be only a fragment of its pathway.

1. Glutathione peridoxase (GTHPi), EC 1.11.1.9
   2 Reduced glutathione + Hydrogen peroxide => Oxidized glutathione + 2 H2O  (cytoplasm)
   Genes: VCUG_00664-t26_1-p1

2. Glutathione hydralase (periplasmic) (GTHRDH_syn), EC 3.4.19.13
   Reduced glutathione + H2O => Cys Gly + L-Glutamate  (cytoplasm)

3. Glutathione peroxidase (GTHPe), EC 1.11.1.9
   2 Reduced glutathione + Hydrogen peroxide => Oxidized glutathione + 2 H2O  (extracellular)